Pathway: Aminoacyl-tRNA biosynthesis - Geobacillus sp. Y412MC61
KEGG pathway gyc00970
Organism: Geobacillus sp. Y412MC61 (Prokaryotes > Bacteria > Bacilli > Geobacillus)
Projected from a reference pathway through KEGG orthologs, so not all of it need apply to this organism.
Class: Genetic Information Processing > Translation

Reactions:
  L-Tyrosine => L-Tyrosyl-tRNA(Tyr). ATP + L-Tyrosine + tRNA(Tyr) <=> AMP + Diphosphate + L-Tyrosyl-tRNA(Tyr) (R02918, EC 6.1.1.1). Catalysed by tyrosyl-tRNA synthetase: GYMC61_0714.
  L-Alanine => L-Alanyl-tRNA. ATP + L-Alanine + tRNA(Ala) <=> AMP + Diphosphate + L-Alanyl-tRNA (R03038, EC 6.1.1.7). Catalysed by alanyl-tRNA synthetase: GYMC61_0962, GYMC61_2431.
  L-Arginine => L-Arginyl-tRNA(Arg). ATP + L-Arginine + tRNA(Arg) <=> AMP + Diphosphate + L-Arginyl-tRNA(Arg) (R03646, EC 6.1.1.19). Catalysed by arginyl-tRNA synthetase: GYMC61_3457.
  L-Asparagine => L-Asparaginyl-tRNA(Asn). ATP + L-Asparagine + tRNA(Asn) <=> AMP + Diphosphate + L-Asparaginyl-tRNA(Asn) (R03648, EC 6.1.1.22). Catalysed by asparaginyl-tRNA synthetase: GYMC61_0508.
  L-Asparaginyl-tRNA(Asn) => L-Aspartyl-tRNA(Asn). L-Asparaginyl-tRNA(Asn) + L-Glutamate + Orthophosphate + ADP <=> L-Aspartyl-tRNA(Asn) + L-Glutamine + ATP + H2O (R04212, EC 6.3.5.6). Catalysed by aspartyl-tRNA(Asn)/glutamyl-tRNA(Gln) amidotransferase subunit A: GYMC61_1154, GYMC61_2186; aspartyl-tRNA(Asn)/glutamyl-tRNA(Gln) amidotransferase subunit B: GYMC61_1155; aspartyl-tRNA(Asn)/glutamyl-tRNA(Gln) amidotransferase subunit C: GYMC61_1153.
  L-Cysteine => L-Cysteinyl-tRNA(Cys). ATP + L-Cysteine + tRNA(Cys) <=> AMP + Diphosphate + L-Cysteinyl-tRNA(Cys) (R03650, EC 6.1.1.16). Catalysed by cysteinyl-tRNA synthetase: GYMC61_0086.
  L-Glutamate => L-Glutamyl-tRNA(Gln). ATP + L-Glutamate + tRNA(Gln) <=> AMP + Diphosphate + L-Glutamyl-tRNA(Gln) (R03651, EC 6.1.1.24). Catalysed by nondiscriminating glutamyl-tRNA synthetase: GYMC61_0084.
  Glutaminyl-tRNA => L-Glutamyl-tRNA(Gln). Glutaminyl-tRNA + L-Glutamate + Orthophosphate + ADP <=> L-Glutamyl-tRNA(Gln) + L-Glutamine + ATP + H2O (R03905, EC 6.3.5.7). Catalysed by aspartyl-tRNA(Asn)/glutamyl-tRNA(Gln) amidotransferase subunit A: GYMC61_1154, GYMC61_2186; aspartyl-tRNA(Asn)/glutamyl-tRNA(Gln) amidotransferase subunit B: GYMC61_1155; aspartyl-tRNA(Asn)/glutamyl-tRNA(Gln) amidotransferase subunit C: GYMC61_1153.
  Glycine => Glycyl-tRNA(Gly). ATP + Glycine + tRNA(Gly) <=> AMP + Diphosphate + Glycyl-tRNA(Gly) (R03654, EC 6.1.1.14). Catalysed by glycyl-tRNA synthetase: GYMC61_3494.
  L-Histidine => L-Histidyl-tRNA(His). ATP + L-Histidine + tRNA(His) <=> AMP + Diphosphate + L-Histidyl-tRNA(His) (R03655, EC 6.1.1.21). Catalysed by histidyl-tRNA synthetase: GYMC61_0944.
  L-Isoleucine => L-Isoleucyl-tRNA(Ile). ATP + L-Isoleucine + tRNA(Ile) <=> AMP + Diphosphate + L-Isoleucyl-tRNA(Ile) (R03656, EC 6.1.1.5). Catalysed by isoleucyl-tRNA synthetase: GYMC61_1909.
  L-Leucine => L-Leucyl-tRNA. ATP + L-Leucine + tRNA(Leu) <=> AMP + Diphosphate + L-Leucyl-tRNA (R03657, EC 6.1.1.4). Catalysed by leucyl-tRNA synthetase: GYMC61_0666.
  L-Lysine => L-Lysyl-tRNA. ATP + L-Lysine + tRNA(Lys) <=> AMP + Diphosphate + L-Lysyl-tRNA (R03658, EC 6.1.1.6). Catalysed by lysyl-tRNA synthetase, class II: GYMC61_0075.
  L-Methionine => L-Methionyl-tRNA. ATP + L-Methionine + tRNA(Met) <=> AMP + Diphosphate + L-Methionyl-tRNA (R03659, EC 6.1.1.10). Catalysed by methionyl-tRNA synthetase: GYMC61_0031.
  L-Methionyl-tRNA + 10-Formyltetrahydrofolate <=> Tetrahydrofolate + N-Formylmethionyl-tRNA (R03940, EC 2.1.2.9). Catalysed by methionyl-tRNA formyltransferase: GYMC61_1953.
  L-Phenylalanine => L-Phenylalanyl-tRNA(Phe). ATP + L-Phenylalanine + tRNA(Phe) <=> AMP + Diphosphate + L-Phenylalanyl-tRNA(Phe) (R03660, EC 6.1.1.20). Catalysed by phenylalanyl-tRNA synthetase alpha chain: GYMC61_0810; phenylalanyl-tRNA synthetase beta chain: GYMC61_0811.
  L-Proline => L-Prolyl-tRNA(Pro). ATP + L-Proline + tRNA(Pro) <=> AMP + Diphosphate + L-Prolyl-tRNA(Pro) (R03661, EC 6.1.1.15). Catalysed by prolyl-tRNA synthetase: GYMC61_2041.
  L-Serine => L-Seryl-tRNA(Ser). ATP + L-Serine + tRNA(Ser) <=> AMP + Diphosphate + L-Seryl-tRNA(Ser) (R03662, EC 6.1.1.11). Catalysed by seryl-tRNA synthetase: GYMC61_0013.
  L-Threonine => L-Threonyl-tRNA(Thr). ATP + L-Threonine + tRNA(Thr) <=> AMP + Diphosphate + L-Threonyl-tRNA(Thr) (R03663, EC 6.1.1.3). Catalysed by threonyl-tRNA synthetase: GYMC61_0797.
  L-Tryptophan => L-Tryptophanyl-tRNA(Trp). ATP + L-Tryptophan + tRNA(Trp) <=> AMP + Diphosphate + L-Tryptophanyl-tRNA(Trp) (R03664, EC 6.1.1.2). Catalysed by tryptophanyl-tRNA synthetase: GYMC61_1610.
  L-Valine => L-Valyl-tRNA(Val). ATP + L-Valine + tRNA(Val) <=> AMP + Diphosphate + L-Valyl-tRNA(Val) (R03665, EC 6.1.1.9). Catalysed by valyl-tRNA synthetase: GYMC61_0879.
  L-Aspartate => L-Aspartyl-tRNA(Asp). tRNA(Asp) + L-Aspartate + ATP <=> L-Aspartyl-tRNA(Asp) + Diphosphate + AMP (R05577, EC 6.1.1.12). Catalysed by aspartyl-tRNA synthetase: GYMC61_0945.
  L-Glutamate => L-Glutamyl-tRNA(Glu). tRNA(Glu) + L-Glutamate + ATP <=> L-Glutamyl-tRNA(Glu) + Diphosphate + AMP (R05578, EC 6.1.1.24). Catalysed by nondiscriminating glutamyl-tRNA synthetase: GYMC61_0084.
  L-Serine => L-Seryl-tRNA(Sec). ATP + L-Serine + tRNA(Sec) <=> AMP + Diphosphate + L-Seryl-tRNA(Sec) (R08218, EC 6.1.1.11). Catalysed by seryl-tRNA synthetase: GYMC61_0013.

Other genes on the map:
  GYMC61_R0003: tRNA-Ala [K14218]
  GYMC61_R0009: tRNA-Ala [K14218]
  GYMC61_R0022: tRNA-Ala [K14218]
  GYMC61_R0035: tRNA-Ala [K14218]
  GYMC61_R0082: tRNA-Ala [K14218]
  GYMC61_R0097: tRNA-Ala [K14218]
  GYMC61_R0104: tRNA-Ala [K14218]
  GYMC61_R0115: tRNA-Ala [K14218]
  GYMC61_R0020: tRNA-Arg [K14219]
  GYMC61_R0062: tRNA-Arg [K14219]
  GYMC61_R0080: tRNA-Arg [K14219]
  GYMC61_R0094: tRNA-Arg [K14219]
  GYMC61_R0109: tRNA-Arg [K14219]
  GYMC61_R0111: tRNA-Arg [K14219]
  GYMC61_R0117: tRNA-Arg [K14219]
  GYMC61_R0029: tRNA-Asn [K14220]
  GYMC61_R0038: tRNA-Asn [K14220]
  GYMC61_R0054: tRNA-Asn [K14220]
  GYMC61_R0090: tRNA-Asn [K14220]
  GYMC61_R0043: tRNA-Asp [K14221]
  GYMC61_R0057: tRNA-Asp [K14221]
  GYMC61_R0074: tRNA-Asp [K14221]
  GYMC61_R0051: tRNA-Cys [K14222]
  GYMC61_R0032: tRNA-Gln [K14223]
  GYMC61_R0049: tRNA-Gln [K14223]
  GYMC61_R0058: tRNA-Gln [K14223]
  GYMC61_R0107: tRNA-Gln [K14223]
  GYMC61_R0013: tRNA-Glu [K14224]
  GYMC61_R0031: tRNA-Glu [K14224]
  GYMC61_R0040: tRNA-Glu [K14224]
  GYMC61_R0056: tRNA-Glu [K14224]
  GYMC61_R0092: tRNA-Glu [K14224]
  GYMC61_R0018: tRNA-Gly [K14225]
  GYMC61_R0034: tRNA-Gly [K14225]
  GYMC61_R0050: tRNA-Gly [K14225]
  GYMC61_R0064: tRNA-Gly [K14225]
  GYMC61_R0078: tRNA-Gly [K14225]
  GYMC61_R0088: tRNA-Gly [K14225]
  GYMC61_R0110: tRNA-Gly [K14225]
  GYMC61_R0112: tRNA-Gly [K14225]
  GYMC61_R0048: tRNA-His [K14226]
  GYMC61_R0087: tRNA-His [K14226]
  GYMC61_R0002: tRNA-Ile [K14227]
  GYMC61_R0008: tRNA-Ile [K14227]
  GYMC61_R0089: tRNA-Ile [K14227]
  GYMC61_R0099: tRNA-Ile [K14227]
  GYMC61_R0017: tRNA-Leu [K14228]
  GYMC61_R0019: tRNA-Leu [K14228]
  GYMC61_R0052: tRNA-Leu [K14228]
  GYMC61_R0060: tRNA-Leu [K14228]
  GYMC61_R0061: tRNA-Leu [K14228]
  GYMC61_R0079: tRNA-Leu [K14228]
  GYMC61_R0103: tRNA-Leu [K14228]
  GYMC61_R0016: tRNA-Lys [K14229]
  GYMC61_R0033: tRNA-Lys [K14229]
  GYMC61_R0059: tRNA-Lys [K14229]
  GYMC61_R0077: tRNA-Lys [K14229]
  GYMC61_R0012: tRNA-Met [K14230]
  GYMC61_R0042: tRNA-Met [K14230]
  GYMC61_R0073: tRNA-Met [K14230]
  GYMC61_R0083: tRNA-Met [K14230]
  GYMC61_R0084: tRNA-Met [K14230]
  GYMC61_R0044: tRNA-Phe [K14231]
  GYMC61_R0075: tRNA-Phe [K14231]
  GYMC61_R0021: tRNA-Pro [K14232]
  GYMC61_R0063: tRNA-Pro [K14232]
  GYMC61_R0081: tRNA-Pro [K14232]
  GYMC61_R0096: tRNA-Pro [K14232]
  GYMC61_R0108: tRNA-Pro [K14232]
  GYMC61_R0039: tRNA-Ser [K14233]
  GYMC61_R0055: tRNA-Ser [K14233]
  GYMC61_R0085: tRNA-Ser [K14233]
  GYMC61_R0091: tRNA-Ser [K14233]
  GYMC61_R0098: tRNA-Ser [K14233]
  GYMC61_R0102: tRNA-Ser [K14233]
  GYMC61_R0030: tRNA-Thr [K14234]
  GYMC61_R0045: tRNA-Thr [K14234]
  GYMC61_R0076: tRNA-Thr [K14234]
  GYMC61_R0086: tRNA-Thr [K14234]
  GYMC61_R0101: tRNA-Thr [K14234]
  GYMC61_R0047: tRNA-Trp [K14235]
  GYMC61_R0046: tRNA-Tyr [K14236]
  GYMC61_R0100: tRNA-Tyr [K14236]
  GYMC61_R0015: tRNA-Val [K14237]
  GYMC61_R0041: tRNA-Val [K14237]
  GYMC61_R0072: tRNA-Val [K14237]
  GYMC61_R0093: tRNA-Val [K14237]
  GYMC61_R0105: tRNA-Val [K14237]

Compounds on the reference map, across all species:
L-Glutamate; Glycine; L-Alanine; L-Lysine; L-Aspartate; L-Arginine; L-Glutamine; L-Serine; L-Methionine; L-Tryptophan; L-Phenylalanine; L-Tyrosine; L-Cysteine; Tetrahydrofolate; L-Leucine; L-Histidine; L-Proline; L-Asparagine; L-Valine; L-Threonine; 10-Formyltetrahydrofolate; L-Isoleucine; L-Alanyl-tRNA; O-Phospho-L-serine; L-Lysyl-tRNA; L-Leucyl-tRNA; L-Arginyl-tRNA(Arg); Glutaminyl-tRNA; Glycyl-tRNA(Gly); L-Methionyl-tRNA; L-Seryl-tRNA(Ser); L-Valyl-tRNA(Val); L-Prolyl-tRNA(Pro); L-Tyrosyl-tRNA(Tyr); L-Aspartyl-tRNA(Asp); L-Glutamyl-tRNA(Glu); L-Histidyl-tRNA(His); L-Threonyl-tRNA(Thr); L-Cysteinyl-tRNA(Cys); L-Isoleucyl-tRNA(Ile); N-Formylmethionyl-tRNA; L-Asparaginyl-tRNA(Asn); L-Phenylalanyl-tRNA(Phe); L-Tryptophanyl-tRNA(Trp); L-Glutamyl-tRNA(Gln); L-Aspartyl-tRNA(Asn); L-Seryl-tRNA(Sec); L-Selenocysteinyl-tRNA(Sec); L-Pyrrolysine; O-Phosphoseryl-tRNA(Sec); O-Phosphoseryl-tRNA(Cys); L-Pyrrolysyl-tRNA(Pyl)
